SRR9205717.asm1 (Gibbons-Lab/2021_microbiome_course_data): Tyrosine, Tryptophan, and Phenylalanine Metabolism
Organism: an organism or community that the file does not name
21 reactions and 28 genes.
The model file names no subsystems; reactions are grouped by the subsystem or pathway that their identifiers have in BiGG, VMH, KEGG or MetaCyc, so a group may be only a fragment of its pathway.

1. 3-deoxy-D-arabino-heptulosonate 7-phosphate synthetase (DDPA), EC 2.5.1.54
   D-Erythrose 4-phosphate + H2O + Phosphoenolpyruvate => 2-Dehydro-3-deoxy-D-arabino-heptonate 7-phosphate + Phosphate  (cytosol)
   Genes: k141_95_109

2. 3-dehydroquinate synthase (DHQS), EC 4.2.3.4
   2-Dehydro-3-deoxy-D-arabino-heptonate 7-phosphate => 3-Dehydroquinate + Phosphate  (cytosol)
   Genes: k141_101_140 or k141_95_172

3. 3-dehydroquinate dehydratase, irreversible (DHQTi), EC 4.2.1.10
   3-Dehydroquinate => 3-Dehydroshikimate + H2O  (cytosol)
   Genes: k141_101_140 or k141_69_85 or k141_8_292

4. Shikimate dehydrogenase (SHK3Dr), EC 1.1.1.25, 1.1.1.282
   3-Dehydroshikimate + H+ + NADPH <=> NADP+ + Shikimate  (cytosol)
   Genes: k141_101_140 or k141_37_71

5. Shikimate kinase (SHKK), EC 2.7.1.71
   ATP + Shikimate => ADP + H+ + Shikimate 5-phosphate  (cytosol)
   Genes: k141_101_140 or k141_65_53 or k141_95_172

6. 3-phosphoshikimate 1-carboxyvinyltransferase (PSCVT), EC 2.5.1.19
   Phosphoenolpyruvate + Shikimate 5-phosphate <=> 5-O-(1-Carboxyvinyl)-3-phosphoshikimate + Phosphate  (cytosol)
   Genes: k141_101_140

7. Chorismate synthase (CHORS), EC 4.2.3.5
   5-O-(1-Carboxyvinyl)-3-phosphoshikimate => Chorismate + Phosphate  (cytosol)
   Genes: k141_40_150

8. Anthranilate synthase (ANS), EC 4.1.3.27
   Chorismate + L-Glutamine => Anthranilate + L-Glutamate + H+ + Pyruvate  (cytosol)
   Genes: k141_98_86 or k141_98_87 or (k141_98_85 and k141_98_87) or (k141_98_86 and k141_98_87)

9. Anthranilate phosphoribosyltransferase (ANPRT), EC 2.4.2.18
   Anthranilate + 5-Phospho-alpha-D-ribose 1-diphosphate => Diphosphate + N-(5-Phospho-D-ribosyl)anthranilate  (cytosol)
   Genes: k141_98_85 or k141_98_86 or k141_98_87

10. Phosphoribosylanthranilate isomerase (irreversible) (PRAIi), EC 5.3.1.24
   N-(5-Phospho-D-ribosyl)anthranilate => 1-(2-Carboxyphenylamino)-1-deoxy-D-ribulose 5-phosphate  (cytosol)
   Genes: k141_61_24 or k141_98_83 or k141_98_84

11. Indole-3-glycerol-phosphate synthase (IGPS), EC 4.1.1.48
   1-(2-Carboxyphenylamino)-1-deoxy-D-ribulose 5-phosphate + H+ => C'-(3-Indolyl)-glycerol 3-phosphate + CO2 + H2O  (cytosol)
   Genes: k141_98_83 or k141_98_84 or k141_98_86

12. Tryptophan synthase (indoleglycerol phosphate) (TRPS1), EC 4.2.1.20
   C'-(3-Indolyl)-glycerol 3-phosphate + L-Serine => Glyceraldehyde 3-phosphate + H2O + L-Tryptophan  (cytosol)
   Genes: k141_98_82 or k141_98_88 or (k141_69_17 and k141_98_82) or (k141_98_82 and k141_98_88) or (k141_69_17 and k141_98_82 and k141_98_88)

13. Tryptophanase (L-tryptophan) (TRPAS2), EC 4.1.99.1
   H2O + L-Tryptophan <=> Indole + Ammonium + Pyruvate  (cytosol)
   Genes: k141_79_11

14. Tryptophan synthase (indole) (TRPS2), EC 4.2.1.122, 4.2.1.20
   Indole + L-Serine => H2O + L-Tryptophan  (cytosol)
   Genes: k141_69_17 or k141_98_88 or (k141_98_82 and k141_98_88)

15. Tryptophan synthase (indoleglycerol phosphate) (TRPS3), EC 4.1.2.8, 4.2.1.20
   C'-(3-Indolyl)-glycerol 3-phosphate => Glyceraldehyde 3-phosphate + Indole  (cytosol)
   Genes: k141_98_82 or k141_98_88 or (k141_98_82 and k141_98_88)

16. Phenylalanine transaminase (PHETA1), EC 2.6.1.1, 2.6.1.5, 2.6.1.57, 2.6.1.9
   2-Oxoglutarate + L-Phenylalanine <=> L-Glutamate + Phenylpyruvate  (cytosol)
   Genes: k141_101_23 or k141_41_30 or k141_61_155 or k141_65_24 or k141_65_365 or k141_72_6 or k141_95_110 or (k141_65_24 and k141_98_103)

17. Tyrosine transaminase (TYRTA), EC 2.6.1.1, 2.6.1.5, 2.6.1.57, 2.6.1.9
   2-Oxoglutarate + L-Tyrosine <=> 3-(4-Hydroxyphenyl)pyruvate + L-Glutamate  (cytosol)
   Genes: k141_41_30 or k141_61_155 or k141_65_24 or k141_65_365 or k141_72_6 or k141_95_110 or (k141_65_24 and k141_98_103)

18. Tyrosine transaminase  irreversible (TYRTAi), EC 2.6.1.1, 2.6.1.5, 2.6.1.57, 2.6.1.9
   3-(4-Hydroxyphenyl)pyruvate + L-Glutamate => 2-Oxoglutarate + L-Tyrosine  (cytosol)
   Genes: k141_101_23 or k141_41_30 or k141_72_6

19. Chorismate mutase (CHORM), EC 5.4.99.5
   Chorismate => Prephenate  (cytosol)
   Genes: k141_95_108 or k141_95_109 or k141_95_111

20. Prephenate dehydrogenase (PPND), EC 1.3.1.12
   NAD+ + Prephenate => 3-(4-Hydroxyphenyl)pyruvate + CO2 + NADH  (cytosol)
   Genes: k141_95_108

21. Prephenate dehydratase (PPNDH), EC 4.2.1.51, 4.2.1.91
   H+ + Prephenate => CO2 + H2O + Phenylpyruvate  (cytosol)
   Genes: k141_95_111